Shigella_3 (cgj-tang/MAMBO_MCMC_run): Valine, leucine and isoleucine biosynthesis
Organism: Shigella sonnei Ss046
10 reactions and 6 genes.
The model file names no subsystems; reactions are grouped by the subsystem or pathway that their identifiers have in BiGG, VMH, KEGG or MetaCyc, so a group may be only a fragment of its pathway.

1. acetyl CoA 3 methyl 2 oxobutanoate C acetyltransferase thioester hydrolysing carboxymethyl forming, EC 2.3.3.13, 4.1.3.12
   H2O + Acetyl-CoA + 3-Methyl-2-oxobutanoate -> CoA + H+ + 2-Isopropylmalate  (cytosol_0)
   Genes: fig|300269.12.peg.99

2. 2-Isopropylmalate hydro-lyase, EC 4.2.1.33
   2-Isopropylmalate <-> H2O + 2-Isopropylmaleate  (cytosol_0)
   Genes: (fig|300269.12.peg.96) or (fig|300269.12.peg.97) or ((fig|300269.12.peg.96) and (fig|300269.12.peg.97))

3. 3-Isopropylmalate hydro-lyase, EC 4.2.1.33
   3-Isopropylmalate <-> H2O + 2-Isopropylmaleate  (cytosol_0)
   Genes: (fig|300269.12.peg.96) or (fig|300269.12.peg.97) or ((fig|300269.12.peg.97) and (fig|300269.12.peg.96))

4. (S)-2-Aceto-2-hydroxybutanoate:NADP+ oxidoreductase (isomerizing), EC 1.1.1.86, 5.4.99.3
   2-Aceto-2-hydroxybutanoate <-> (R)-3-Hydroxy-3-methyl-2-oxopentanoate  (cytosol_0)
   Genes: (fig|300269.12.peg.4689) or (fig|300269.12.peg.4689)

5. 2 3 Dihydroxy 3 methylpentanoate NADP oxidoreductase isomerizing, EC 1.1.1.86
   NADP + 2,3-Dihydroxy-3-methylvalerate <-> NADPH + H+ + (R)-3-Hydroxy-3-methyl-2-oxopentanoate  (cytosol_0)
   Genes: (fig|300269.12.peg.4689) or (fig|300269.12.peg.4689)

6. 3-Isopropylmalate:NAD+ oxidoreductase, EC 1.1.1.85
   NAD + 3-Isopropylmalate <-> NADH + H+ + 2-isopropyl-3-oxosuccinate  (cytosol_0)
   Genes: (fig|300269.12.peg.98) or (fig|300269.12.peg.98)

7. 2-Oxo-4-methyl-3-carboxypentanoate decarboxylation
   H+ + 2-isopropyl-3-oxosuccinate -> CO2 + 4MOP  (cytosol_0)
   Genes: fig|300269.12.peg.98

8. 2 3 Dihydroxy 3 methylpentanoate hydro lyase, EC 4.2.1.9
   2,3-Dihydroxy-3-methylvalerate -> H2O + 3MOP  (cytosol_0)
   Genes: fig|300269.12.peg.4686

9. 2R 3S 3 methylmalate NAD oxidoreductase, EC 1.1.1.85
   NADH + CO2 + 2-Oxobutyrate <-> NAD + D-erythro-3-Methylmalate  (cytosol_0)
   Genes: fig|300269.12.peg.98

10. 2 3 Dihydroxy 3 methylbutanoate NADP oxidoreductase isomerizing, EC 1.1.1.86
   NADP + 2,3-Dihydroxy-isovalerate <-> NADPH + H+ + 2-Oxo-3-hydroxyisovalerate  (cytosol_0)
   Genes: (fig|300269.12.peg.4689) or (fig|300269.12.peg.4689)

Genes: fig|300269.12.peg.99, fig|300269.12.peg.4689, fig|300269.12.peg.96, fig|300269.12.peg.97, fig|300269.12.peg.98, fig|300269.12.peg.4686